Stilbenoid, diarylheptanoid and gingerol biosynthesis in Escherichia coli str. K-12 substr. MG1655
Subsystem of Path2Models BMID000000140222, a genome-scale metabolic model of Escherichia coli str. K-12 substr. MG1655. It holds 1 reaction and 1 gene.
The model assigns no subsystems; reactions are grouped by the KEGG pathway of their KEGG reaction, so a group may be only a fragment of its pathway. Arrows are two-way because the pipeline did not curate directions.

reaction | equation | compartment | EC | gene rule | PMID
MNXR59619_i: R04257 | piceatannol <=> trans-resveratrol | intracellular | 1.14.-.- | yeaW [b1802] | -